BiGGr 562_11345, a genome-scale metabolic model of Escherichia coli (genome 562.11345): subsystems with one or two reactions
The model file names no subsystems; reactions are grouped by the subsystem or pathway that their identifiers have in BiGG, VMH, KEGG or MetaCyc, so a group may be only a fragment of its pathway.

Inorganic polyphosphates metabolism
1. inorganic diphosphatase
   water + diphosphate(3-) → hydron + 2 hydrogenphosphate  (cytosol)
   Genes: ECHADIGB_02083 or ECHADIGB_02330 or ECHADIGB_00466

Vitamins & Cofactor Biosynthesis
1. malate dehydrogenase, EC 1.1.1.299, 1.1.1.37
   (S)-malate(2-) + NAD(1-) ⇌ hydron + NADH(2-) + oxaloacetate(2-)  (cytosol)
   Genes: ECHADIGB_01569

Nicotinate and nicotinamide metabolism
1. NAD diphosphatase, EC 3.6.1.22, 3.6.1.9
   water + NAD(1-) → adenosine 5'-monophosphate(2-) + 2 hydron + NMN(-)  (cytosol)
   Genes: ECHADIGB_00710 or ECHADIGB_02413

Cell Wall/Membrane/Envelope Metabolism
1. UDP-N-acetylglucosamine 1-carboxyvinyltransferase
   phosphonatoenolpyruvate + UDP-N-acetyl-alpha-D-glucosamine(2-) → hydrogenphosphate + UDP-N-acetyl-3-O-(1-carboxylatovinyl)-alpha-D-glucosamine(3-)  (cytosol)
   Genes: ECHADIGB_01611

Folate biosynthesis
1. 6-hydroxymethyl-dihydropterin pyrophosphokinase
   2-amino-6-(hydroxymethyl)-7,8-dihydropteridin-4-ol + ATP(4-) → (2-amino-4-hydroxy-7,8-dihydropteridin-6-yl)methyl diphosphate(3-) + adenosine 5'-monophosphate(2-) + hydron  (cytosol)
   Genes: ECHADIGB_00166

Nucleotides and nucleic acids
1. uricase, EC 1.7.3.3
   2 water + dioxygen + 7H-purine-2,6,8-triol → 1-(5-hydroxy-2-oxo-2,3-dihydroimidazol-4-yl)urea + carbon dioxide + hydrogen peroxide  (cytosol)

Carbohydrate Metabolism
1. Phosphofructokinase
   ATP(4-) + D-tagatopyranose 1-phosphate(2-) → ADP(3-) + hydron + D-tagatofuranose 1,6-bisphosphate(4-)  (cytosol)
   Genes: ECHADIGB_00800

Pyrimidine metabolism
1. aspartate carbamoyltransferase, EC 2.1.3.2
   L-aspartate(1-) + carbamoyl phosphate(2-) → N-carbamoyl-L-aspartate(2-) + hydron + hydrogenphosphate  (cytosol)
   Genes: (ECHADIGB_00449 and ECHADIGB_00448) or ECHADIGB_00448

Amino Acid Metabolism
1. threonine synthase
   water + O-phosphonato-L-homoserine(2-) → hydrogenphosphate + L-threonine zwitterion  (cytosol)
   Genes: ECHADIGB_00303
2. histidinol-phosphatase
   water + L-histidinol phosphate(1-) → L-histidinol(1+) + hydrogenphosphate  (cytosol)
   Genes: ECHADIGB_02883

Glycine, serine and threonine metabolism
1. betaine-aldehyde dehydrogenase, EC 1.2.1.8
   betaine aldehyde + water + NAD(1-) → glycine betaine + 2 hydron + NADH(2-)  (cytosol)
   Genes: ECHADIGB_05159

Alternate Carbon and Nitrogen source, Amines and Polyamines Metabolism
1. betaine-aldehyde dehydrogenase, EC 1.2.1.8
   betaine aldehyde + water + NADP(3-) → glycine betaine + 2 hydron + NADPH(4-)  (cytosol)
   Genes: ECHADIGB_05159

Galactose metabolism
1. a-galactosidase (melibiose), EC 3.2.1.20, 3.2.1.22
   water + melibiose → alpha-D-galactose + D-glucopyranose  (cytosol)
   Genes: ECHADIGB_00575

Amino acids and related molecules
1. phosphoribosyl-AMP cyclohydrolase, EC 3.5.4.19
   water + 1-(5-phosphonato-beta-D-ribosyl)-5'-AMP(4-) → 1-(5-phospho-beta-D-ribosyl)-5-[(5-phospho-beta-D-ribosylamino)methylideneamino]imidazole-4-carboxamide(4-)  (cytosol)
   Genes: ECHADIGB_02879

ROS Detoxification
1. catalase, EC 1.11.1.21, 1.11.1.6
   2 hydrogen peroxide → 2 water + dioxygen  (cytosol)
   Genes: ECHADIGB_03276 or ECHADIGB_00767

Other Amino Acid Metabolism
1. choline dehydrogenase, EC 1.1.1, 1.1.1.1
   choline + NAD(1-) → betaine aldehyde + hydron + NADH(2-)  (cytosol)
   Genes: ECHADIGB_05160

Carbohydrates and related molecules
1. gluconokinase, EC 2.7.1.12
   ATP(4-) + D-gluconate → 6-phosphonatooxy-D-gluconate + ADP(3-) + hydron  (cytosol)
   Genes: ECHADIGB_01381
2. tartronate semialdehyde reductase, EC 1.1.1, 1.1.1.60
   2-hydroxy-3-oxopropanoate + hydron + NADH(2-) ⇌ D-glycerate + NAD(1-)  (cytosol)
   Genes: ECHADIGB_04945 or ECHADIGB_01681

Alternate Carbon
1. Trans-aconitate methyltransferase, EC 2.1.1.144
   trans-aconitate(3-) + (S)-S-adenosyl-L-methionine → (2E)-3-(methoxycarbonyl)pent-2-enedioate(2-) + S-adenosyl-L-homocysteine zwitterion  (cytosol)
   Genes: ECHADIGB_03742
2. aconitate isomerase (spontaneous), EC 5.3.3.7
   trans-aconitate(3-) ⇌ cis-aconitate(3-)  (cytosol)
   Genes: none (spontaneous)

Biomass and maintenance functions
1. ATP maintenance requirement, EC 3.6.1.15, 3.6.1.3, 3.6.1.5
   ATP(4-) + water → ADP(3-) + hydron + hydrogenphosphate  (cytosol)

Glutathione metabolism
1. glutathione peridoxase, EC 1.11.1.9
   2 glutathionate(1-) + hydrogen peroxide → glutathione disulfide(2-) + 2 water  (cytosol)
   Genes: ECHADIGB_03297

Vitamin B6 metabolism
1. Pyridoxine:NADP+4-oxidoreductase, EC 1.1.1.65
   NADP(3-) + pyridoxine → hydron + NADPH(4-) + pyridoxal  (cytosol)
   Genes: ECHADIGB_03622

Benzoate degradation
1. 3-oxoadipyl-CoA thiolase, EC 2.3.1.16, 2.3.1.174
   coenzyme A(4-) + 3-oxoadipyl-CoA(5-) → acetyl-CoA(4-) + succinyl-CoA(5-)  (cytosol)
   Genes: GAP